Agrobacterium tumefaciens str. C58 SEED model (ModelSEED/ProjectNotebooks): Reactions with no subsystem (part 5 of 5)
Organism: Agrobacterium fabrum str. C58
733 reactions and 611 genes.

602. Dipeptide transport via ABC system (ala-gly) (rxn05542), EC 3.6.3.23, 3.A.1.5.-
   H2O [cytosol] + ATP [cytosol] + L-alanylglycine [extracellular] -> ADP [cytosol] + Phosphate [cytosol] + H+ [cytosol] + L-alanylglycine [cytosol]
   Genes: (peg.2438 and peg.2439 and peg.2440 and peg.2441) or (peg.2498 and peg.2499) or (peg.2821 and peg.2822) or peg.2826 or peg.2832 or peg.2833 or peg.2834 or peg.2953 or (peg.2955 and peg.2956) or peg.2959 or peg.3246 or peg.3247 or peg.3248 or peg.3367 or peg.3599 or (peg.3611 and peg.3612 and peg.3613 and peg.3614) or peg.3615 or peg.3729 or peg.3768 or peg.3769 or peg.3788 or peg.3790 or peg.3791 or peg.3830 or peg.3831 or (peg.3832 and peg.3833) or peg.4123 or peg.4124 or (peg.4125 and peg.4126 and peg.4127) or (peg.4131 and peg.4132) or (peg.4275 and peg.4346) or peg.4347 or peg.4463 or peg.4737 or peg.4934 or peg.4935 or peg.5279 or peg.5345 or peg.5346 or peg.955 or peg.956

603. MOPS transport via ABC system (rxn05620)
   H2O [cytosol] + ATP [cytosol] + MOPS [extracellular] -> ADP [cytosol] + Phosphate [cytosol] + H+ [cytosol] + MOPS [cytosol]
   Genes: (peg.3652 and peg.3653 and peg.3654) or peg.5290 or peg.5291 or peg.5292

604. (S)-Hydroxydecanoyl-CoA hydro-lyase (rxn03245), EC 4.2.1.17
   (S)-Hydroxydecanoyl-CoA <-> H2O + (2E)-Decenoyl-CoA  (cytosol)
   Genes: peg.1097 or peg.1824

605. acyl-CoA dehydrogenase (decanoyl-CoA) (rxn10012), EC 1.3.99.3
   NADH + H+ + (2E)-Decenoyl-CoA -> NAD + Decanoyl-CoA  (cytosol)
   Genes: peg.5271

606. O-Phospho-4-hydroxy-L-threonine phospho-lyase (adding water) (rxn03446), EC 4.2.3.1
   H2O + 4-(Phosphonooxy)-threonine -> Phosphate + H+ + 4-Hydroxy-L-threonine  (cytosol)
   Genes: peg.1150

607. 4-Guanidinobutanamide amidohydrolase (rxn02275), EC 3.5.1.4
   H2O + 4-Guanidinobutanamide -> NH3 + 4-Guanidinobutanoate  (cytosol)
   Genes: peg.5198

608. Guanosine-3',5'-bis(diphosphate) 3'-pyrophosphohydrolase (rxn00242), EC 3.1.7.2
   H2O + Guanosine 3',5'-bis(diphosphate) -> PPi + GDP  (cytosol)
   Genes: peg.2130

609. 2-phenylacetamide amidohydrolase (rxn01843), EC 3.5.1.4
   H2O + H+ + 2-Phenylacetamide <-> NH3 + PACT  (cytosol)
   Genes: peg.5198

610. cytochrome oxidase bo3 (ubiquinol-8: 2.5 protons) (rxn10113)
   0.5 O2 [cytosol] + 2.5 H+ [cytosol] + Ubiquinol-8 [cytosol] -> H2O [cytosol] + 2.5 H+ [extracellular] + Ubiquinone-8 [cytosol]
   Genes: peg.1875 or (peg.3553 and peg.3554) or (peg.3555 and peg.3556) or (peg.906 and peg.907) or peg.908 or peg.909 or (peg.94 and peg.95)

611. cytochrome-c oxidase (H+/e- = 2) (rxn10043), EC 1.9.3.1
   0.5 O2 [cytosol] + 6 H+ [cytosol] + 2 Cytochrome c2+ [cytosol] <-> H2O [cytosol] + 4 H+ [extracellular] + 2 Cytochrome c3+ [cytosol]
   Genes: peg.1131 and peg.1132 and peg.1135

612. Thiosulfate-ABC transport (rxn05176), EC 3.6.3.25, 7.3.2.d
   H2O [cytosol] + ATP [cytosol] + H2S2O3 [extracellular] -> ADP [cytosol] + Phosphate [cytosol] + H+ [cytosol] + H2S2O3 [cytosol]
   Genes: peg.1182 or peg.1185 or peg.3896 or peg.3962

613. Proton sodium antiport (rxn05209)
   H+ [cytosol] + Na+ [extracellular] <-> H+ [extracellular] + Na+ [cytosol]
   Genes: peg.2844 or peg.2882

614. Dipeptide transport via ABC system (gly-met) (rxn05535), EC 3.6.3.23, 3.A.1.5.-
   H2O [cytosol] + ATP [cytosol] + Gly-Met [extracellular] -> ADP [cytosol] + Phosphate [cytosol] + H+ [cytosol] + Gly-Met [cytosol]
   Genes: (peg.2438 and peg.2439 and peg.2440 and peg.2441) or (peg.2498 and peg.2499) or (peg.2821 and peg.2822) or peg.2826 or peg.2832 or peg.2833 or peg.2834 or peg.2953 or (peg.2955 and peg.2956) or peg.2959 or peg.3246 or peg.3247 or peg.3248 or peg.3367 or peg.3599 or (peg.3611 and peg.3612 and peg.3613 and peg.3614) or peg.3615 or peg.3729 or peg.3768 or peg.3769 or peg.3788 or peg.3790 or peg.3791 or peg.3830 or peg.3831 or (peg.3832 and peg.3833) or peg.4123 or peg.4124 or (peg.4125 and peg.4126 and peg.4127) or (peg.4131 and peg.4132) or (peg.4275 and peg.4346) or peg.4347 or peg.4463 or peg.4737 or peg.4934 or peg.4935 or peg.5279 or peg.5345 or peg.5346 or peg.955 or peg.956

615. mRNA synthesis (rxn05295)
   0.7706 ATP + 0.9496 GTP + 0.5853 CTP + 0.6331 UTP <-> 2.9386 PPi + mRNA  (cytosol)
   Genes: peg.1931 and peg.2135 and peg.23 and peg.282 and peg.314 and peg.315 and peg.352 and peg.4329 and peg.574 and peg.839

616. UDP-N-acetyl-D-glucosamine 4-epimerase (rxn00295), EC 5.1.3.7
   UDP-N-acetylglucosamine <-> UDP-N-acetyl-D-galactosamine  (cytosol)
   Genes: peg.1446 or peg.2675 or peg.3053 or peg.323 or peg.3326 or peg.3477 or peg.3664 or peg.4564 or peg.5089

617. alpha-D-Glucose 6-phosphate ketol-isomerase (rxn01977), EC 5.1.3.15
   D-glucose-6-phosphate <-> beta-D-Glucose 6-phosphate  (cytosol)
   Genes: peg.857

618. (S)-Hydroxyhexanoyl-CoA:NAD+ oxidoreductase (rxn03249), EC 1.1.1.35
   NAD + (S)-Hydroxyhexanoyl-CoA <-> NADH + H+ + 3-Oxohexanoyl-CoA  (cytosol)
   Genes: peg.4169

619. rxn03838, EC 3.2.1.22
   H2O + Manninotriose <-> Galactose + Melibiose  (cytosol)
   Genes: peg.4423 or peg.4428

620. Raffinose galactohydrolase (rxn00818), EC 3.2.1.22
   H2O + Melitose <-> Sucrose + Galactose  (cytosol)
   Genes: peg.4423 or peg.4428

621. a-galactosidase (stachyose) (rxn02596), EC 3.2.1.22
   H2O + Stachyose <-> Galactose + Melitose  (cytosol)
   Genes: peg.4423 or peg.4428

622. Dipeptide transport via ABC system (ala-his) (rxn05543), EC 3.6.3.23, 3.A.1.5.-
   H2O [cytosol] + ATP [cytosol] + Ala-His [extracellular] -> ADP [cytosol] + Phosphate [cytosol] + H+ [cytosol] + Ala-His [cytosol]
   Genes: (peg.2438 and peg.2439 and peg.2440 and peg.2441) or (peg.2498 and peg.2499) or (peg.2821 and peg.2822) or peg.2826 or peg.2832 or peg.2833 or peg.2834 or peg.2953 or (peg.2955 and peg.2956) or peg.2959 or peg.3246 or peg.3247 or peg.3248 or peg.3367 or peg.3599 or (peg.3611 and peg.3612 and peg.3613 and peg.3614) or peg.3615 or peg.3729 or peg.3768 or peg.3769 or peg.3788 or peg.3790 or peg.3791 or peg.3830 or peg.3831 or (peg.3832 and peg.3833) or peg.4123 or peg.4124 or (peg.4125 and peg.4126 and peg.4127) or (peg.4131 and peg.4132) or (peg.4275 and peg.4346) or peg.4347 or peg.4463 or peg.4737 or peg.4934 or peg.4935 or peg.5279 or peg.5345 or peg.5346 or peg.955 or peg.956

623. anteisopentadecanoyl-lipoteichoic acid synthesis (n=24), linked, N-acetylglucosamine substituted (rxn10314), EC 2.7.8.-
   24 UDP-N-acetylglucosamine + Anteisopentadecanoyllipoteichoic acid (n=24), linked, unsubstituted <-> 24 UDP + Anteisopentadecanoyllipoteichoic acid (n=24), linked, N-acetyl-D-glucosamine  (cytosol)
   Genes: peg.4574

624. (S)-3-Hydroxyhexadecanoyl-CoA hydro-lyase (rxn03240), EC 4.2.1.17
   (S)-3-Hydroxyhexadecanoyl-CoA <-> H2O + (2E)-Hexadecenoyl-CoA  (cytosol)
   Genes: peg.1097 or peg.1824

625. acyl-CoA dehydrogenase (hexadecanoyl-CoA) (rxn05732), EC 1.3.99.3
   NADH + H+ + (2E)-Hexadecenoyl-CoA -> NAD + Palmitoyl-CoA  (cytosol)
   Genes: peg.5271

626. D-Xylose-ABC transport (rxn05167)
   H2O [cytosol] + ATP [cytosol] + Xylose [extracellular] -> ADP [cytosol] + Phosphate [cytosol] + H+ [cytosol] + Xylose [cytosol]
   Genes: peg.4081 and peg.4082 and peg.4083

627. Gly-Leu ABC transporters (rxn12849), EC 3.A.1.5.-
   H2O [cytosol] + ATP [cytosol] + Gly-Leu [extracellular] -> ADP [cytosol] + Phosphate [cytosol] + Gly-Leu [cytosol]
   Genes: (peg.2438 and peg.2439 and peg.2440 and peg.2441) or (peg.2498 and peg.2499) or (peg.2821 and peg.2822) or peg.2826 or peg.2832 or peg.2833 or peg.2834 or peg.2953 or (peg.2955 and peg.2956) or peg.2959 or peg.3246 or peg.3247 or peg.3248 or peg.3367 or peg.3599 or (peg.3611 and peg.3612 and peg.3613 and peg.3614) or peg.3615 or peg.3729 or peg.3768 or peg.3769 or peg.3788 or peg.3790 or peg.3791 or peg.3830 or peg.3831 or (peg.3832 and peg.3833) or peg.4123 or peg.4124 or (peg.4125 and peg.4126 and peg.4127) or (peg.4131 and peg.4132) or (peg.4275 and peg.4346) or peg.4347 or peg.4463 or peg.4737 or peg.4934 or peg.4935 or peg.5279 or peg.5345 or peg.5346 or peg.955 or peg.956

628. L-Aspartate-ABC transport (rxn05152), EC 3.6.3.21
   H2O [cytosol] + ATP [cytosol] + L-Aspartate [extracellular] -> ADP [cytosol] + Phosphate [cytosol] + L-Aspartate [cytosol] + H+ [cytosol]
   Genes: (peg.3345 and peg.3809 and peg.3855) or (peg.3346 and peg.3809 and peg.3855)

629. salicylate,NADH:oxygen oxidoreductase (rxn04724), EC 1.14.13.1
   NADH + O2 + 2 H+ + 3-Methylsalicylate -> H2O + NAD + CO2 + 3-Methylcatechol  (cytosol)
   Genes: peg.2625

630. Acylamide aminohydrolase (rxn03869), EC 3.5.1.4
   H2O + Benzamide -> NH3 + Benzoate  (cytosol)
   Genes: peg.5198

631. Butanoyl-CoA:oxygen 2-oxidoreductase (rxn00872), EC 1.3.3.6
   FAD + Butyryl-CoA <-> Crotonyl-CoA + FADH2  (cytosol)
   Genes: peg.3872

632. Lead (Pb+2) ABC transporter (rxn10344)
   H2O [cytosol] + ATP [cytosol] + Pb [cytosol] -> ADP [cytosol] + Phosphate [cytosol] + H+ [cytosol] + Pb [extracellular]
   Genes: peg.1223 or peg.1359 or peg.2493

633. cobalt transport in/out via permease (no H+) (rxn10474)
   Co2+ [extracellular] -> Co2+ [cytosol]
   Genes: peg.1074

634. salicylate,NADH:oxygen oxidoreductase (1-hydroxylating, (rxn00589), EC 1.14.13.1
   NADH + O2 + 2 H+ + SALC -> H2O + NAD + CO2 + Catechol  (cytosol)
   Genes: peg.2625

635. Dipeptide transport via ABC system (ala-asp) (rxn05533), EC 3.6.3.23, 3.A.1.5.-
   H2O [cytosol] + ATP [cytosol] + ala-L-asp-L [extracellular] -> ADP [cytosol] + Phosphate [cytosol] + H+ [cytosol] + ala-L-asp-L [cytosol]
   Genes: (peg.2438 and peg.2439 and peg.2440 and peg.2441) or (peg.2498 and peg.2499) or (peg.2821 and peg.2822) or peg.2826 or peg.2832 or peg.2833 or peg.2834 or peg.2953 or (peg.2955 and peg.2956) or peg.2959 or peg.3246 or peg.3247 or peg.3248 or peg.3367 or peg.3599 or (peg.3611 and peg.3612 and peg.3613 and peg.3614) or peg.3615 or peg.3729 or peg.3768 or peg.3769 or peg.3788 or peg.3790 or peg.3791 or peg.3830 or peg.3831 or (peg.3832 and peg.3833) or peg.4123 or peg.4124 or (peg.4125 and peg.4126 and peg.4127) or (peg.4131 and peg.4132) or (peg.4275 and peg.4346) or peg.4347 or peg.4463 or peg.4737 or peg.4934 or peg.4935 or peg.5279 or peg.5345 or peg.5346 or peg.955 or peg.956

636. Acetamide amidohydrolase (rxn00231), EC 3.5.1.4
   H2O + Acetamide -> NH3 + Acetate  (cytosol)
   Genes: peg.5198

637. isohexadecanoyl-lipoteichoic acid synthesis (n=24), linked, N-acetylglucosamine substituted (rxn10315), EC 2.7.8.-
   24 UDP-N-acetylglucosamine + Isohexadecanoyllipoteichoic acid (n=24), linked, unsubstituted <-> 24 UDP + Isohexadecanoyllipoteichoic acid (n=24), linked, N-acetyl-D-glucosamine  (cytosol)
   Genes: peg.4574

638. Glucose dehydrogenase (ubiquinone-8 as acceptor) (rxn10116)
   H2O [extracellular] + D-Glucose [extracellular] + Ubiquinone-8 [cytosol] -> H+ [extracellular] + GLCN [extracellular] + Ubiquinol-8 [cytosol]
   Genes: peg.3633

639. stearoyl-lipoteichoic acid synthesis (n=24), linked, N-acetylglucosamine substituted (rxn10309), EC 2.7.8.-
   24 UDP-N-acetylglucosamine + Stearoyllipoteichoic acid (n=24), linked, unsubstituted <-> 24 UDP + Stearoyllipoteichoic acid (n=24), linked, N-acetyl-D-glucosamine  (cytosol)
   Genes: peg.4574

640. FACOAL160(ISO) (rxn05250), EC 6.2.1.3
   ATP + CoA + H+ + fa6 -> PPi + AMP + fa6coa  (cytosol)
   Genes: peg.1823 or peg.2719 or peg.4301 or peg.4585 or peg.858

641. chromate transport out via proton antiport (rxn05526), EC 2.A.51.-.-
   H+ [extracellular] + chromate [cytosol] <-> H+ [cytosol] + chromate [extracellular]
   Genes: peg.2989

642. 2-Amino-4-hydroxy-6-(erythro-1,2,3-trihydroxypropyl) (rxn03167), EC 3.1.3.1
   3 H2O + 7,8-Dihydroneopterin 3'-triphosphate -> 3 Phosphate + 3 H+ + Dihydroneopterin  (cytosol)
   Genes: peg.551

643. maltohexaose transport via ABC system (rxn10174)
   H2O [cytosol] + ATP [cytosol] + Maltohexaose [extracellular] -> ADP [cytosol] + Phosphate [cytosol] + H+ [cytosol] + Maltohexaose [cytosol]
   Genes: peg.1508 or peg.1762 or peg.3021 or peg.3064 or peg.3381 or peg.3382 or (peg.3383 and peg.3384) or peg.3500 or peg.3502 or peg.3503 or peg.3742 or peg.4966 or peg.4967

644. L-Proline-ABC transport (rxn05165), EC 3.6.3.22
   H2O [cytosol] + ATP [cytosol] + L-Proline [extracellular] -> ADP [cytosol] + Phosphate [cytosol] + H+ [cytosol] + L-Proline [cytosol]
   Genes: (peg.1287 and peg.1288 and peg.1289) or (peg.2211 and peg.2212 and peg.2213) or (peg.3308 and peg.3309 and peg.3310 and peg.3311) or (peg.3461 and peg.3462 and peg.3463) or peg.426 or peg.4410 or peg.4701 or peg.4702 or peg.4703 or peg.961 or peg.962 or peg.963

645. Maltose-ABC transport (rxn05170), EC 3.6.3.18, 3.6.3.19, 3.A.1.1.-
   H2O [cytosol] + ATP [cytosol] + Maltose [extracellular] -> ADP [cytosol] + Phosphate [cytosol] + H+ [cytosol] + Maltose [cytosol]
   Genes: peg.1508 or peg.1762 or peg.3021 or peg.3064 or peg.3339 or peg.3381 or (peg.3382 and peg.4967) or (peg.3500 and peg.4967) or peg.3503 or (peg.3742 and peg.4967)

646. Gly-Phe ABC transporters (rxn12850), EC 3.A.1.5.-
   H2O [cytosol] + ATP [cytosol] + Gly-Phe [extracellular] -> ADP [cytosol] + Phosphate [cytosol] + Gly-Phe [cytosol]
   Genes: (peg.2438 and peg.2439 and peg.2440 and peg.2441) or (peg.2498 and peg.2499) or (peg.2821 and peg.2822) or peg.2826 or peg.2832 or peg.2833 or peg.2834 or peg.2953 or (peg.2955 and peg.2956) or peg.2959 or peg.3246 or peg.3247 or peg.3248 or peg.3367 or peg.3599 or (peg.3611 and peg.3612 and peg.3613 and peg.3614) or peg.3615 or peg.3729 or peg.3768 or peg.3769 or peg.3788 or peg.3790 or peg.3791 or peg.3830 or peg.3831 or (peg.3832 and peg.3833) or peg.4123 or peg.4124 or (peg.4125 and peg.4126 and peg.4127) or (peg.4131 and peg.4132) or (peg.4275 and peg.4346) or peg.4347 or peg.4463 or peg.4737 or peg.4934 or peg.4935 or peg.5279 or peg.5345 or peg.5346 or peg.955 or peg.956

647. L-malate transport in via proton symport (rxn05605), EC 2.A.56.-.-
   H+ [extracellular] + L-Malate [extracellular] <-> H+ [cytosol] + L-Malate [cytosol]
   Genes: peg.3398

648. Thiamin-ABC transport (rxn05177), EC 7.6.2.p
   H2O [cytosol] + ATP [cytosol] + Thiamin [extracellular] -> ADP [cytosol] + Phosphate [cytosol] + H+ [cytosol] + Thiamin [cytosol]
   Genes: peg.2001 and peg.2002 and peg.2003

649. 2',3'-Cyclic AMP 3'-nucleotidohydrolase (rxn02521), EC 3.1.4.16
   H2O + 2',3'-Cyclic AMP -> 3'-AMP  (cytosol)
   Genes: peg.631

650. (S)-3-Hydroxydodecanoyl-CoA hydro-lyase (rxn02911), EC 4.2.1.17
   (S)-3-Hydroxydodecanoyl-CoA <-> H2O + (2E)-Dodecenoyl-CoA  (cytosol)
   Genes: peg.1097 or peg.1824

651. acyl-CoA dehydrogenase (dodecanoyl-CoA) (rxn10013), EC 1.3.99.3
   NADH + H+ + (2E)-Dodecenoyl-CoA -> NAD + Lauroyl-CoA  (cytosol)
   Genes: peg.5271

652. Formate:NAD+ oxidoreductase (rxn00371), EC 1.2.1.2
   NAD + Formate -> NADH + CO2  (cytosol)
   Genes: peg.1781 or peg.2600 or peg.4539

653. Putrescine-ABC transport (rxn05163), EC 3.6.3.31
   H2O [cytosol] + ATP [cytosol] + Putrescine [extracellular] -> ADP [cytosol] + Phosphate [cytosol] + H+ [cytosol] + Putrescine [cytosol]
   Genes: (peg.4113 and peg.4114 and peg.4115 and peg.4116 and peg.4391) or (peg.4391 and peg.4729) or (peg.4391 and peg.4732) or (peg.4391 and peg.5004) or (peg.4391 and peg.5005) or (peg.4391 and peg.5006 and peg.5007)

654. (S)-Hydroxyoctanoyl-CoA hydro-lyase (rxn03247), EC 4.2.1.17
   (S)-Hydroxyoctanoyl-CoA <-> H2O + (2E)-Octenoyl-CoA  (cytosol)
   Genes: peg.1097 or peg.1824

655. acyl-CoA dehydrogenase (octanoyl-CoA) (rxn10011), EC 1.3.99.3
   NADH + H+ + (2E)-Octenoyl-CoA -> NAD + Octanoyl-CoA  (cytosol)
   Genes: peg.5271

656. (S)-Dihydroorotate:oxygen oxidoreductase (rxn01360), EC 1.3.3.1
   O2 + S-Dihydroorotate -> H2O2 + Orotate  (cytosol)
   Genes: peg.1378

657. (S)-3-Hydroxytetradecanoyl-CoA:NAD+ oxidoreductase (rxn06777), EC 1.1.1.35
   NAD + (S)-3-Hydroxytetradecanoyl-CoA <-> NADH + H+ + 3-Oxotetradecanoyl-CoA  (cytosol)
   Genes: peg.4169

658. Dipeptide transport via ABC system (ala-thr) (rxn05545), EC 3.A.1.5.-
   H2O [cytosol] + ATP [cytosol] + ala-L-Thr-L [extracellular] -> ADP [cytosol] + Phosphate [cytosol] + H+ [cytosol] + ala-L-Thr-L [cytosol]
   Genes: (peg.2438 and peg.2439 and peg.2440 and peg.2441) or (peg.2498 and peg.2499) or (peg.2821 and peg.2822) or peg.2826 or peg.2832 or peg.2833 or peg.2834 or peg.2953 or (peg.2955 and peg.2956) or peg.2959 or peg.3246 or peg.3247 or peg.3248 or peg.3367 or peg.3599 or (peg.3611 and peg.3612 and peg.3613 and peg.3614) or peg.3615 or peg.3729 or peg.3768 or peg.3769 or peg.3788 or peg.3790 or peg.3791 or peg.3830 or peg.3831 or (peg.3832 and peg.3833) or peg.4123 or peg.4124 or (peg.4125 and peg.4126 and peg.4127) or (peg.4131 and peg.4132) or (peg.4275 and peg.4346) or peg.4347 or peg.4463 or peg.4737 or peg.4934 or peg.4935 or peg.5279 or peg.5345 or peg.5346 or peg.955 or peg.956

659. Lysophospholipase L1 (2-acylglycerophosphoethanolamine, n-C18:0) (periplasm) (rxn10369), EC 3.1.1.5
   H2O + H+ + L-2-Lysophosphatidylethanolamine -> Glycerophosphoethanolamine + ocdca_C18H35O2  (cytosol)
   Genes: peg.3202 or peg.493

660. D-Methionine-ABC transport (rxn05183), EC 7.4.2.j
   H2O [cytosol] + ATP [cytosol] + D-Methionine [extracellular] -> ADP [cytosol] + Phosphate [cytosol] + H+ [cytosol] + D-Methionine [cytosol]
   Genes: peg.2694 or (peg.4238 and peg.4239 and peg.4240)

661. Dipeptide transport via ABC system (gly-pro-L) (rxn05538), EC 3.A.1.5.-
   H2O [cytosol] + ATP [cytosol] + gly-pro-L [extracellular] -> ADP [cytosol] + Phosphate [cytosol] + H+ [cytosol] + gly-pro-L [cytosol]
   Genes: (peg.2438 and peg.2439 and peg.2440 and peg.2441) or (peg.2498 and peg.2499) or (peg.2821 and peg.2822) or peg.2826 or peg.2832 or peg.2833 or peg.2834 or peg.2953 or (peg.2955 and peg.2956) or peg.2959 or peg.3246 or peg.3247 or peg.3248 or peg.3367 or peg.3599 or (peg.3611 and peg.3612 and peg.3613 and peg.3614) or peg.3615 or peg.3729 or peg.3768 or peg.3769 or peg.3788 or peg.3790 or peg.3791 or peg.3830 or peg.3831 or (peg.3832 and peg.3833) or peg.4123 or peg.4124 or (peg.4125 and peg.4126 and peg.4127) or (peg.4131 and peg.4132) or (peg.4275 and peg.4346) or peg.4347 or peg.4463 or peg.4737 or peg.4934 or peg.4935 or peg.5279 or peg.5345 or peg.5346 or peg.955 or peg.956

662. aminopeptidase (rxn12638), EC 3.4.11.2
   H2O + gly-pro-L -> Glycine + H+ + L-Proline  (cytosol)
   Genes: peg.1574 or peg.2238 or peg.2346 or peg.2655 or peg.2829 or peg.980

663. ITP:cytidine 5'-phosphotransferase (rxn00707), EC 2.7.1.48
   ITP + Cytidine <-> CMP + IDP  (cytosol)
   Genes: peg.3566

664. Nicotinate D-ribonucleotide phosphohydrolase (rxn02400), EC 3.1.3.5
   H2O + Nicotinate ribonucleotide -> Phosphate + H+ + Nicotinate D-ribonucleoside  (cytosol)
   Genes: peg.2914

665. Nicotinate D-ribonucleoside:orthophosphate ribosyltransferase (rxn01647), EC 2.4.2.1
   Phosphate + Nicotinate D-ribonucleoside <-> Niacin + Ribose 1-phosphate  (cytosol)
   Genes: peg.1555 or peg.898

666. N-Ribosylnicotinamide:orthophosphate ribosyltransferase (rxn01646), EC 2.4.2.1
   Phosphate + N-Ribosylnicotinamide <-> Nicotinamide + Ribose 1-phosphate  (cytosol)
   Genes: peg.1555 or peg.898

667. L-Glutamate-ABC transport (rxn05146), EC 3.6.3.21
   H2O [cytosol] + ATP [cytosol] + L-Glutamate [extracellular] -> ADP [cytosol] + Phosphate [cytosol] + L-Glutamate [cytosol] + H+ [cytosol]
   Genes: (peg.3345 and peg.3809 and peg.3855) or (peg.3346 and peg.3809 and peg.3855)

668. hydrogenase (ubiquinone-8: 2 protons) (rxn10118), EC 1.18.99.1
   2 H+ [cytosol] + H2 [cytosol] + Ubiquinone-8 [cytosol] -> 2 H+ [extracellular] + Ubiquinol-8 [cytosol]
   Genes: peg.3555

669. Nicotinamide ribonucleotide phosphohydrolase (rxn01670), EC 3.1.3.5
   H2O + Nicotinamide ribonucleotide -> Phosphate + H+ + N-Ribosylnicotinamide  (cytosol)
   Genes: peg.2914

670. Pyrophosphate phosphohydrolase (rxn00001), EC 3.6.1.1
   H2O + PPi -> 2 Phosphate + 2 H+  (cytosol)
   Genes: peg.1891

671. isopentadecanoyl-lipoteichoic acid synthesis (n=24), linked, N-acetylglucosamine substituted (rxn10313), EC 2.7.8.-
   24 UDP-N-acetylglucosamine + Isopentadecanoyllipoteichoic acid (n=24), linked, unsubstituted <-> 24 UDP + Isopentadecanoyllipoteichoic acid (n=24), linked, N-acetyl-D-glucosamine  (cytosol)
   Genes: peg.4574

672. PIt6 (rxn05312), EC 2.A.20.-.-
   Phosphate [cytosol] + H+ [cytosol] -> Phosphate [extracellular] + H+ [extracellular]
   Genes: peg.1022 or peg.2966

673. Taurine-ABC transport (rxn05172), EC 3.6.3.36, 3.A.1.17.-
   H2O [cytosol] + ATP [cytosol] + Taurine [extracellular] -> ADP [cytosol] + Phosphate [cytosol] + H+ [cytosol] + Taurine [cytosol]
   Genes: (peg.3652 and peg.3653 and peg.3654) or peg.5290 or peg.5291 or peg.5292

674. salicylate,NADH:oxygen oxidoreductase (rxn04748), EC 1.14.13.1
   NADH + O2 + 2 H+ + m-Cresotic acid -> H2O + NAD + CO2 + 4-Methylcatechol  (cytosol)
   Genes: peg.2625

675. Dipeptide transport via ABC system (ala-gln) (rxn05540), EC 3.6.3.23, 3.A.1.5.-
   H2O [cytosol] + ATP [cytosol] + Ala-Gln [extracellular] -> ADP [cytosol] + Phosphate [cytosol] + H+ [cytosol] + Ala-Gln [cytosol]
   Genes: (peg.2438 and peg.2439 and peg.2440 and peg.2441) or (peg.2498 and peg.2499) or (peg.2821 and peg.2822) or peg.2826 or peg.2832 or peg.2833 or peg.2834 or peg.2953 or (peg.2955 and peg.2956) or peg.2959 or peg.3246 or peg.3247 or peg.3248 or peg.3367 or peg.3599 or (peg.3611 and peg.3612 and peg.3613 and peg.3614) or peg.3615 or peg.3729 or peg.3768 or peg.3769 or peg.3788 or peg.3790 or peg.3791 or peg.3830 or peg.3831 or (peg.3832 and peg.3833) or peg.4123 or peg.4124 or (peg.4125 and peg.4126 and peg.4127) or (peg.4131 and peg.4132) or (peg.4275 and peg.4346) or peg.4347 or peg.4463 or peg.4737 or peg.4934 or peg.4935 or peg.5279 or peg.5345 or peg.5346 or peg.955 or peg.956

676. D-AlanineD-Alanine ligase (ADP-forming) (rxn00851), EC 6.3.2.4
   ATP + 2 D-Alanine -> ADP + Phosphate + H+ + Ala-Ala  (cytosol)
   Genes: peg.457

677. UDP-N-acetylmuramoyl-L-alanyl-D-glutamyl-meso-2,6- (rxn03164), EC 6.3.2.10
   ATP + Ala-Ala + UDP-N-acetylmuramoyl-L-alanyl-D-gamma-glutamyl-meso-2-6-diaminopimelate -> ADP + Phosphate + H+ + UDP-N-acetylmuramoyl-L-alanyl-D-glutamyl-6-carboxy-L-lysyl-D-alanyl- D-alanine  (cytosol)
   Genes: peg.466

678. L-Isoleucine-ABC transport (rxn05179), EC 3.6.3.22
   H2O [cytosol] + ATP [cytosol] + L-Isoleucine [extracellular] -> ADP [cytosol] + Phosphate [cytosol] + H+ [cytosol] + L-Isoleucine [cytosol]
   Genes: peg.2361 or (peg.2547 and peg.2548 and peg.2549 and peg.2550) or peg.3622 or peg.4266 or (peg.4268 and peg.4269) or peg.5183 or (peg.5186 and peg.5187)

679. AMID5 (rxn03839), EC 3.5.1.4
   H2O + Acrylamide -> NH3 + Acrylate  (cytosol)
   Genes: peg.5198

680. ATP phosphohydrolase (protein-secreting) (rxn00062), EC 3.6.1.3
   H2O + ATP -> ADP + Phosphate + H+  (cytosol)
   Genes: none (spontaneous)

681. 2-Oxo-4-methyl-3-carboxypentanoate decarboxylation (rxn01208)
   H+ + 2-isopropyl-3-oxosuccinate -> CO2 + 4MOP  (cytosol)
   Genes: none (spontaneous)

682. rxn04132
   H2O + 5-Hydroxyisourate -> CO2 + (R)-Allantoin  (cytosol)
   Genes: none (spontaneous)

683. rxn04133
   H2O + 5-Hydroxyisourate -> CO2 + (S)(+)-Allantoin_C4H6N4O3  (cytosol)
   Genes: none (spontaneous)

684. H2Ot5 (rxn05319)
   H2O [cytosol] -> H2O [extracellular]
   Genes: none (spontaneous)

685. CO2 transport via diffusion (rxn05467)
   CO2 [extracellular] <-> CO2 [cytosol]
   Genes: none (spontaneous)

686. O2 transport via diffusion (rxn05468)
   O2 [extracellular] <-> O2 [cytosol]
   Genes: none (spontaneous)

687. L-glutamate 5-semialdehyde dehydratase (spontaneous) (rxn02374)
   L-Glutamate5-semialdehyde -> H2O + H+ + 1-Pyrroline-5-carboxylate  (cytosol)
   Genes: none (spontaneous)

688. rxn05116
   H+ + 2-Amino-3-oxo-4-phosphonooxybutyrate -> CO2 + 3-Amino-2-oxopropyl phosphate  (cytosol)
   Genes: none (spontaneous)

689. rxn03012, EC 3.5.99.-
   L-2-Amino-6-oxopimelate -> H2O + H+ + tetrahydrodipicolinate  (cytosol)
   Genes: none (spontaneous)

690. carbamate hydro-lyase (rxn05064), EC 4.2.1.104
   2 H+ + Carbamate <-> CO2 + NH3  (cytosol)
   Genes: none (spontaneous)

691. rxn00574
   2 H+ + Nitrate -> H2O + Nitrite  (cytosol)
   Genes: none (spontaneous)

692. L-2-amino-3-oxobutanoate decarboxylation (spontaneous) (rxn02666)
   H+ + L-2-Amino-acetoacetate -> CO2 + Aminoacetone  (cytosol)
   Genes: none (spontaneous)

693. rxn04457
   H+ + 5-Hydroxy-2-oxo-4-ureido-2,5-dihydro-1H-imidazole-5-carboxylate -> CO2 + (R)-Allantoin  (cytosol)
   Genes: none (spontaneous)

694. rxn04456, EC 4.1.1.-
   H+ + 5-Hydroxy-2-oxo-4-ureido-2,5-dihydro-1H-imidazole-5-carboxylate -> CO2 + (S)(+)-Allantoin_C4H6N4O3  (cytosol)
   Genes: none (spontaneous)

695. 2-Aminoadipate 6-semialdehyde (rxn01664), EC 1.4.1.18
   2-Aminoadipate 6-semialdehyde -> H2O + H+ + delta1-Piperideine-6-L-carboxylate  (cytosol)
   Genes: none (spontaneous)

696. 6-Amino-2-oxohexanoate cyclation (rxn02916)
   2-Oxo-6-aminocaproate -> H2O + H+ + delta1-Piperideine-2-carboxylate  (cytosol)
   Genes: none (spontaneous)

697. Urea transport via facilitate diffusion (rxn05667)
   Urea [extracellular] <-> Urea [cytosol]
   Genes: none (spontaneous)

698. magnesium transport via ABC system (rxn10571), EC 3.6.3.2, 7.2.2.m
   H2O [cytosol] + ATP [cytosol] + Mg [extracellular] -> ADP [cytosol] + Phosphate [cytosol] + H+ [cytosol] + Mg [cytosol]
   Genes: UNIVERSAL

699. Fe3+-ABC transport (rxn05195), EC 3.6.3.30, 7.2.2.e
   H2O [cytosol] + ATP [cytosol] + fe3 [extracellular] -> ADP [cytosol] + Phosphate [cytosol] + H+ [cytosol] + fe3 [cytosol]
   Genes: UNIVERSAL

700. iron (II) transport via ABC system (rxn05555)
   H2O [cytosol] + ATP [cytosol] + Fe2+ [extracellular] -> ADP [cytosol] + Phosphate [cytosol] + H+ [cytosol] + Fe2+ [cytosol]
   Genes: UNIVERSAL

701. UDP-2,3-bis(3-hydroxytetradecanoyl)glucosamine diphosphatase (rxn03130), EC 3.6.1.-
   H2O + UDP-2,3-bis(3-hydroxytetradecanoyl)glucosamine -> UMP + Lipid X  (cytosol)
   Genes: INITIAL GAP FILLING

702. alpha-ribazole 5-phosphate phosphatase (rxn03150), EC 3.1.3.73
   H2O + alpha-Ribazole 5'-phosphate -> Phosphate + H+ + alpha-Ribazole  (cytosol)
   Genes: INITIAL GAP FILLING

703. sedoheptulose 7-phosphate isomerase (rxn03917), EC 5.-.-.-
   Sedoheptulose7-phosphate <-> D-Glycero-D-manno-heptose7-phosphate  (cytosol)
   Genes: INITIAL GAP FILLING

704. D-glycero-D-manno-heptose 7-phosphate kinase (rxn03918), EC 2.7.-.-
   ATP + D-Glycero-D-manno-heptose7-phosphate <-> ADP + D-Glycero-D-manno-heptose1-7-bisphosphate  (cytosol)
   Genes: INITIAL GAP FILLING

705. D-glycero-D-manno-heptose 1,7-bisphosphate phosphatase (rxn03919), EC 3.1.-.-
   H2O + D-Glycero-D-manno-heptose1-7-bisphosphate -> Phosphate + H+ + D-Glycero-D-manno-heptose1-phosphate  (cytosol)
   Genes: INITIAL GAP FILLING

706. D-glycero-D-manno-hepose 1-phosphate adenyltransferase (rxn03916), EC 2.7.-.-
   ATP + D-Glycero-D-manno-heptose1-phosphate <-> PPi + ADP-D-glycero-D-manno-heptose  (cytosol)
   Genes: INITIAL GAP FILLING

707. ADP-D-glycero-D-manno-heptose 6-epimerase (rxn03511), EC 5.1.3.20
   ADP-D-glycero-D-manno-heptose <-> ADP-L-glycero-D-manno-heptose  (cytosol)
   Genes: INITIAL GAP FILLING

708. heptosyltransferase I (LPS core synthesis) (rxn08710), EC 2.4.1.-
   kdo2-lipid a + ADP-L-glycero-D-manno-heptose <-> ADP + heptosyl-kdo2-lipidA  (cytosol)
   Genes: INITIAL GAP FILLING

709. heptosyltransferase II (LPS core synthesis) (rxn08711), EC 2.4.1.-
   ADP-L-glycero-D-manno-heptose + heptosyl-kdo2-lipidA <-> ADP + heptosyl-heptosyl-kdo2-lipidA  (cytosol)
   Genes: INITIAL GAP FILLING

710. LPS heptose kinase I (LPS core synthesis) (rxn08708), EC 2.7.-.-
   ATP + heptosyl-heptosyl-kdo2-lipidA <-> ADP + phospho-heptosyl-heptosyl-kdo2-lipidA  (cytosol)
   Genes: INITIAL GAP FILLING

711. heptosyltransferase III (LPS core synthesis) (rxn08712), EC 2.4.1.-
   ADP-L-glycero-D-manno-heptose + phospho-heptosyl-heptosyl-kdo2-lipidA <-> ADP + heptosyl-phospho-heptosyl-heptosyl-kdo2-lipidA  (cytosol)
   Genes: INITIAL GAP FILLING

712. LPS heptose kinase II (LPS core synthesis) (rxn08709)
   ATP + heptosyl-phospho-heptosyl-heptosyl-kdo2-lipidA <-> ADP + phospho-heptosyl-phospho-heptosyl-heptosyl-kdo2-lipidA  (cytosol)
   Genes: INITIAL GAP FILLING

713. 3-deoxy-D-manno-octulosonic acid transferase III (LPS core biosynthesis) (rxn08954)
   CMP-KDO + phospho-heptosyl-phospho-heptosyl-heptosyl-kdo2-lipidA <-> CMP + kdo-phospho-heptosyl-phospho-heptosyl-heptosyl-kdo2-lipidA  (cytosol)
   Genes: INITIAL GAP FILLING

714. Endotoxin Synthesis (myristoyl transferase) (rxn06848), EC 2.3.1.-
   Lauroyl-KDO2-lipid IV(A) + Myristoyl-ACP -> kdo2-lipid a + ACP  (cytosol)
   Genes: INITIAL GAP FILLING

715. chorismate pyruvate-lyase (4-hydroxybenzoate-forming) (rxn00966), EC 4.1.3.40
   Chorismate -> Pyruvate + 4-Hydroxybenzoate  (cytosol)
   Genes: GAP FILLING

716. D-Arabinose-5-phosphate ketol-isomerase (rxn01117), EC 5.3.1.13
   D-Arabinose5-phosphate <-> D-Ribulose5-phosphate  (cytosol)
   Genes: GAP FILLING

717. Chorismate hydroxymutase (rxn01258), EC 5.4.4.2
   Chorismate <-> Isochorismate  (cytosol)
   Genes: GAP FILLING

718. 2-succinyl-5-enolpyruvyl-6-hydroxy-3-cyclohexene-1-carboxylate (rxn11702), EC 2.2.1.9
   2-Oxoglutarate + H+ + Isochorismate -> CO2 + 2-Succinyl-5-enolpyruvyl-6-hydroxy-3-cyclohexene-1-carboxylate  (cytosol)
   Genes: GAP FILLING

719. 2-succinyl-6-hydroxy-2,4-cyclohexadiene-1-carboxylate synthase (rxn11703), EC 4.2.99.20
   2-Succinyl-5-enolpyruvyl-6-hydroxy-3-cyclohexene-1-carboxylate -> Pyruvate + SHCHC  (cytosol)
   Genes: GAP FILLING

720. O-succinylbenzoate-CoA synthase (rxn02832), EC 4.2.1.-
   SHCHC -> H2O + Succinylbenzoate  (cytosol)
   Genes: GAP FILLING

721. O-Succinylbenzoate:CoA ligase (AMP-forming) (rxn02831), EC 6.2.1.26
   ATP + CoA + H+ + Succinylbenzoate -> PPi + AMP + Succinylbenzoyl-CoA  (cytosol)
   Genes: GAP FILLING

722. O-Succinylbenzoyl-CoA 1,4-dihydroxy-2-naphthoate-lyase (rxn02898), EC 4.1.3.36
   Succinylbenzoyl-CoA -> CoA + 1-4-Dihydroxy-2-naphthoate  (cytosol)
   Genes: GAP FILLING

723. 3-Deoxy-D-manno-octulosonate-8-phosphate 8-phosphohydrolase (rxn02404), EC 3.1.3.45
   H2O + 3-Deoxy-D-manno-octulosonate8-phosphate -> Phosphate + H+ + KDO  (cytosol)
   Genes: GAP FILLING

724. pyrimidine phosphatase (rxn05039), EC 3.1.3.-
   H2O + 5-Amino-6--5-phosphoribitylaminouracil -> Phosphate + H+ + 4--1-D-Ribitylamino-5-aminouracil  (cytosol)
   Genes: GAP FILLING

725. CTP:D-glucose-1-phosphate cytidylyltransferase (rxn00702), EC 2.7.7.33
   CTP + Glucose-1-phosphate <-> PPi + CDP-glucose  (cytosol)
   Genes: peg.4560

726. ZN2t4 (rxn05315)
   Zn2+ [cytosol] + H+ [extracellular] + K+ [extracellular] <-> Zn2+ [extracellular] + H+ [cytosol] + K+ [cytosol]
   Genes: peg.1285

727. Zinc-ABC transport (rxn05150), EC 3.A.1.15.-, 7.2.2.s
   H2O [cytosol] + ATP [cytosol] + Zn2+ [extracellular] -> ADP [cytosol] + Phosphate [cytosol] + Zn2+ [cytosol] + H+ [cytosol]
   Genes: (peg.1992 and peg.1993 and peg.1994) or peg.3139 or peg.3140 or peg.3141

728. D-ribose transport out via ABC system (rxn05644), EC 3.A.1.2.-
   H2O [cytosol] + ATP [cytosol] + D-Ribose [cytosol] -> ADP [cytosol] + Phosphate [cytosol] + H+ [cytosol] + D-Ribose [extracellular]
   Genes: peg.4606 and peg.4607

729. D-Ribose ABC transport (rxn05160), EC 3.6.3.17
   H2O [cytosol] + ATP [cytosol] + D-Ribose [extracellular] -> ADP [cytosol] + Phosphate [cytosol] + H+ [cytosol] + D-Ribose [cytosol]
   Genes: peg.4606 and peg.4607

730. cpd00155 phosphorylase (rxn05740), EC 2.4.1.1
   Phosphate + H+ + Glycogen <-> Glucose-1-phosphate + glycogen(n-1)  (cytosol)
   Genes: peg.3542

731. glycogen synthase (ADPGlc) (rxn08615), EC 2.4.1.21
   ADPglucose + glycogen(n-1) <-> ADP + Glycogen  (cytosol)
   Genes: peg.3539 or peg.4768

732. Copper transport via ABC system (rxn10481)
   H2O [cytosol] + ATP [cytosol] + Cu2+ [extracellular] -> ADP [cytosol] + Phosphate [cytosol] + Cu2+ [cytosol] + H+ [cytosol]
   Genes: peg.1223 or peg.1359 or peg.2493 or peg.2580

733. Copper export via ATPase (rxn05528), EC 3.6.3.-, 3.6.3.4, 3.A.3.-.-
   H2O [cytosol] + ATP [cytosol] + Cu2+ [cytosol] -> ADP [cytosol] + Phosphate [cytosol] + Cu2+ [extracellular] + H+ [cytosol]
   Genes: peg.1223 or peg.1359 or peg.2493 or peg.2580